filtered-Reactions.tbl (DriesClose/Validation-PaRMMoSaHN): ethylene glycol biosynthesis (engineered)
Organism: an organism or community that the file does not name
5 reactions and 6 genes.

1. Ethanol:NADP+ oxidoreductase, EC 1.1.1.2
   NADP + Ethanol ⇌ H+ + NADPH + Acetaldehyde  (cytosol)
   Genes: EABAIN_11850

2. Glycerol:NADP+ oxidoreductase, EC 1.1.1.21, 1.1.1.139
   NADP + Glycerol ⇌ H+ + NADPH + D-Glyceraldehyde  (cytosol)
   Genes: EABAIN_01540 or EABAIN_01890 or EABAIN_06590 or EABAIN_10490 or EABAIN_11850

3. D-Xylonate hydro-lyase, EC 4.2.1.82
   D-Xylonate → H2O + 2-Dehydro-3-deoxy-D-xylonate  (cytosol)
   Genes: EABAIN_06470

4. indole-3-ethanol:NADP+ oxidoreductase, EC 1.1.1.2
   NADP + Tryptophol ⇌ H+ + NADPH + Indoleacetaldehyde  (cytosol)
   Genes: EABAIN_11850

5. 6-Hydroxyhexanoate:NADP+ oxidoreductase, EC 1.1.1.2
   NADP + 6-Hydroxyhexanoate ⇌ H+ + NADPH + 6-Oxohexanoate  (cytosol)
   Genes: EABAIN_11850